Transport reactions in Homo sapiens (part 19 of 23)
Subsystem of Generic genome-scale metabolic model of Homo sapiens (QuantitativeBiology/ai-hackathon-humangem), a genome-scale metabolic model of Homo sapiens. It holds 4018 reactions and 538 genes.

3148. Transport of LysLysLys, Extracellular (MAR10861)
   H+ [extracellular] + Lysyl-Lysyl-Lysine [extracellular] <=> H+ [cytosol] + Lysyl-Lysyl-Lysine [cytosol]
   Genes: SLC15A1 or SLC15A2

3149. Transport of LysPheIle, Extracellular (MAR10862)
   H+ [extracellular] + Lysyl-Phenylalanyl-Isoleucine [extracellular] <=> H+ [cytosol] + Lysyl-Phenylalanyl-Isoleucine [cytosol]
   Genes: SLC15A1 or SLC15A2

3150. Transport of LysTrpArg, Extracellular (MAR10863)
   H+ [extracellular] + Lysyl-Tryptophanyl-Arginine [extracellular] <=> H+ [cytosol] + Lysyl-Tryptophanyl-Arginine [cytosol]
   Genes: SLC15A1 or SLC15A2

3151. Transport of LysTyrIle, Extracellular (MAR10864)
   H+ [extracellular] + Lysyl-Tyrosyl-Isoleucine [extracellular] <=> H+ [cytosol] + Lysyl-Tyrosyl-Isoleucine [cytosol]
   Genes: SLC15A1 or SLC15A2

3152. Transport of LysValPhe, Extracellular (MAR10865)
   H+ [extracellular] + Lysyl-Valyl-Phenylalanine [extracellular] <=> H+ [cytosol] + Lysyl-Valyl-Phenylalanine [cytosol]
   Genes: SLC15A1 or SLC15A2

3153. Transport of LysValTrp, Extracellular (MAR10866)
   H+ [extracellular] + Lysyl-Valyl-Tryptophan [extracellular] <=> H+ [cytosol] + Lysyl-Valyl-Tryptophan [cytosol]
   Genes: SLC15A1 or SLC15A2

3154. Transport of MetArgLeu, Extracellular (MAR10867)
   H+ [extracellular] + Methionyl-Arginyl-Leucine [extracellular] <=> H+ [cytosol] + Methionyl-Arginyl-Leucine [cytosol]
   Genes: SLC15A1 or SLC15A2

3155. Transport of MetAsnTyr, Extracellular (MAR10868)
   H+ [extracellular] + Methionyl-Asparaginyl-Tyrosine [extracellular] <=> H+ [cytosol] + Methionyl-Asparaginyl-Tyrosine [cytosol]
   Genes: SLC15A1 or SLC15A2

3156. Transport of MetGlnTyr, Extracellular (MAR10869)
   H+ [extracellular] + Methionyl-Glutaminyl-Tyrosine [extracellular] <=> H+ [cytosol] + Methionyl-Glutaminyl-Tyrosine [cytosol]
   Genes: SLC15A1 or SLC15A2

3157. Transport of MetGlyArg, Extracellular (MAR10870)
   H+ [extracellular] + Methionyl-Glycyl-Arginine [extracellular] <=> H+ [cytosol] + Methionyl-Glycyl-Arginine [cytosol]
   Genes: SLC15A1 or SLC15A2

3158. Transport of MetHisLys, Extracellular (MAR10871)
   H+ [extracellular] + Methionyl-Histidyl-Lysine [extracellular] <=> H+ [cytosol] + Methionyl-Histidyl-Lysine [cytosol]
   Genes: SLC15A1 or SLC15A2

3159. Transport of MetMetIle, Extracellular (MAR10872)
   H+ [extracellular] + Methionyl-Methionyl-Isoleucine [extracellular] <=> H+ [cytosol] + Methionyl-Methionyl-Isoleucine [cytosol]
   Genes: SLC15A1 or SLC15A2

3160. Transport of MetPheArg, Extracellular (MAR10873)
   H+ [extracellular] + Methionyl-Phenylalanyl-Arginine [extracellular] <=> H+ [cytosol] + Methionyl-Phenylalanyl-Arginine [cytosol]
   Genes: SLC15A1 or SLC15A2

3161. Transport of MetTrpPhe, Extracellular (MAR10874)
   H+ [extracellular] + Methionyl-Tryptophanyl-Phenylalanine [extracellular] <=> H+ [cytosol] + Methionyl-Tryptophanyl-Phenylalanine [cytosol]
   Genes: SLC15A1 or SLC15A2

3162. Transport of PheAsnMet, Extracellular (MAR10875)
   H+ [extracellular] + Phenylalanyl-Asparaginyl-Methionine [extracellular] <=> H+ [cytosol] + Phenylalanyl-Asparaginyl-Methionine [cytosol]
   Genes: SLC15A1 or SLC15A2

3163. Transport of PheAsp, Extracellular (MAR10876)
   H+ [extracellular] + Phenylalanyl-Aspartate [extracellular] <=> H+ [cytosol] + Phenylalanyl-Aspartate [cytosol]
   Genes: SLC15A1 or SLC15A2

3164. Transport of PheGlnPhe, Extracellular (MAR10877)
   H+ [extracellular] + Phenylalanyl-Glutaminyl-Phenylalanine [extracellular] <=> H+ [cytosol] + Phenylalanyl-Glutaminyl-Phenylalanine [cytosol]
   Genes: SLC15A1 or SLC15A2

3165. Transport of PheLeu, Extracellular (MAR10878)
   H+ [extracellular] + Phenylalanyl-Leucine [extracellular] <=> H+ [cytosol] + Phenylalanyl-Leucine [cytosol]
   Genes: SLC15A1 or SLC15A2

3166. Transport of PheLeuAsp, Extracellular (MAR10879)
   H+ [extracellular] + Phenylalanyl-Leucyl-Aspartate [extracellular] <=> H+ [cytosol] + Phenylalanyl-Leucyl-Aspartate [cytosol]
   Genes: SLC15A1 or SLC15A2

3167. Transport of PheLeuHis, Extracellular (MAR10880)
   H+ [extracellular] + Phenylalanyl-Leucyl-Histidine [extracellular] <=> H+ [cytosol] + Phenylalanyl-Leucyl-Histidine [cytosol]
   Genes: SLC15A1 or SLC15A2

3168. Transport of PheLysAla, Extracellular (MAR10881)
   H+ [extracellular] + Phenylalanyl-Lysyl-Alanine [extracellular] <=> H+ [cytosol] + Phenylalanyl-Lysyl-Alanine [cytosol]
   Genes: SLC15A1 or SLC15A2

3169. Transport of PheLysPro, Extracellular (MAR10882)
   H+ [extracellular] + Phenylalanyl-Lysyl-Proline [extracellular] <=> H+ [cytosol] + Phenylalanyl-Lysyl-Proline [cytosol]
   Genes: SLC15A1 or SLC15A2

3170. Transport of PhePhe, Extracellular (MAR10883)
   H+ [extracellular] + Phenylalanyl-Phenylalanine [extracellular] <=> H+ [cytosol] + Phenylalanyl-Phenylalanine [cytosol]
   Genes: SLC15A1 or SLC15A2

3171. Transport of PhePheAsn, Extracellular (MAR10884)
   H+ [extracellular] + Phenylalanyl-Phenylalaninyl-Asparagine [extracellular] <=> H+ [cytosol] + Phenylalanyl-Phenylalaninyl-Asparagine [cytosol]
   Genes: SLC15A1 or SLC15A2

3172. Transport of PhePheThr, Extracellular (MAR10885)
   H+ [extracellular] + Phenylalanyl-Phenylalaninyl-Threonine [extracellular] <=> H+ [cytosol] + Phenylalanyl-Phenylalaninyl-Threonine [cytosol]
   Genes: SLC15A1 or SLC15A2

3173. Transport of PheProArg, Extracellular (MAR10886)
   H+ [extracellular] + Phenylalanyl-Prolyl-Arginine [extracellular] <=> H+ [cytosol] + Phenylalanyl-Prolyl-Arginine [cytosol]
   Genes: SLC15A1 or SLC15A2

3174. Transport of PheSerTrp, Extracellular (MAR10887)
   H+ [extracellular] + Phenylalanyl-Seryl-Tryptophan [extracellular] <=> H+ [cytosol] + Phenylalanyl-Seryl-Tryptophan [cytosol]
   Genes: SLC15A1 or SLC15A2

3175. Transport of PheThrLys, Extracellular (MAR10888)
   H+ [extracellular] + Phenylalanyl-Threonyl-Lysine [extracellular] <=> H+ [cytosol] + Phenylalanyl-Threonyl-Lysine [cytosol]
   Genes: SLC15A1 or SLC15A2

3176. Transport of PheTrpLeu, Extracellular (MAR10889)
   H+ [extracellular] + Phenylalanyl-Tryptophanyl-Leucine [extracellular] <=> H+ [cytosol] + Phenylalanyl-Tryptophanyl-Leucine [cytosol]
   Genes: SLC15A1 or SLC15A2

3177. Transport of Phetyr, Extracellular (MAR10890)
   H+ [extracellular] + Phenylalanyl-Tyrosine [extracellular] <=> H+ [cytosol] + Phenylalanyl-Tyrosine [cytosol]
   Genes: SLC15A1 or SLC15A2

3178. Transport of PheTyrGln, Extracellular (MAR10891)
   H+ [extracellular] + Phenylalanyl-Tyrosinyl-Glutamine [extracellular] <=> H+ [cytosol] + Phenylalanyl-Tyrosinyl-Glutamine [cytosol]
   Genes: SLC15A1 or SLC15A2

3179. Transport of PheTyrLys, Extracellular (MAR10892)
   H+ [extracellular] + Phenylalanyl-Tyrosinyl-Lysine [extracellular] <=> H+ [cytosol] + Phenylalanyl-Tyrosinyl-Lysine [cytosol]
   Genes: SLC15A1 or SLC15A2

3180. Transport of ProArgAsp, Extracellular (MAR10893)
   H+ [extracellular] + Prolyl-Arginyl-Aspartate [extracellular] <=> H+ [cytosol] + Prolyl-Arginyl-Aspartate [cytosol]
   Genes: SLC15A1 or SLC15A2

3181. Transport of ProArgCys, Extracellular (MAR10894)
   H+ [extracellular] + Prolyl-Arginyl-Cysteine [extracellular] <=> H+ [cytosol] + Prolyl-Arginyl-Cysteine [cytosol]
   Genes: SLC15A1 or SLC15A2

3182. Transport of ProAsnCys, Extracellular (MAR10895)
   H+ [extracellular] + Prolyl-Asparaginyl-Cysteine [extracellular] <=> H+ [cytosol] + Prolyl-Asparaginyl-Cysteine [cytosol]
   Genes: SLC15A1 or SLC15A2

3183. Transport of ProCys, Extracellular (MAR10896)
   H+ [extracellular] + Prolyl-Cysteine [extracellular] <=> H+ [cytosol] + Prolyl-Cysteine [cytosol]
   Genes: SLC15A1 or SLC15A2

3184. Transport of ProGlnPro, Extracellular (MAR10897)
   H+ [extracellular] + Prolyl-Glutaminyl-Proline [extracellular] <=> H+ [cytosol] + Prolyl-Glutaminyl-Proline [cytosol]
   Genes: SLC15A1 or SLC15A2

3185. Transport of ProGluLys, Extracellular (MAR10898)
   H+ [extracellular] + Prolyl-Glutamatsyl-Lysine [extracellular] <=> H+ [cytosol] + Prolyl-Glutamatsyl-Lysine [cytosol]
   Genes: SLC15A1 or SLC15A2

3186. Transport of ProHis, Extracellular (MAR10899)
   H+ [extracellular] + Prolyl-Histidine [extracellular] <=> H+ [cytosol] + Prolyl-Histidine [cytosol]
   Genes: SLC15A1 or SLC15A2

3187. Transport of ProHisTyr, Extracellular (MAR10900)
   H+ [extracellular] + Prolyl-Histidyl-Tyrosine [extracellular] <=> H+ [cytosol] + Prolyl-Histidyl-Tyrosine [cytosol]
   Genes: SLC15A1 or SLC15A2

3188. Transport of ProLeuArg, Extracellular (MAR10901)
   H+ [extracellular] + Prolyl-Leucyl-Arginine [extracellular] <=> H+ [cytosol] + Prolyl-Leucyl-Arginine [cytosol]
   Genes: SLC15A1 or SLC15A2

3189. Transport of ProLysPro, Extracellular (MAR10902)
   H+ [extracellular] + Prolyl-Lysyl-Proline [extracellular] <=> H+ [cytosol] + Prolyl-Lysyl-Proline [cytosol]
   Genes: SLC15A1 or SLC15A2

3190. Transport of ProPhe, Extracellular (MAR10903)
   H+ [extracellular] + Prolyl-Phenylalanine [extracellular] <=> H+ [cytosol] + Prolyl-Phenylalanine [cytosol]
   Genes: SLC15A1 or SLC15A2

3191. Transport of ProProArg, Extracellular (MAR10904)
   H+ [extracellular] + Prolyl-Prolyl-Arginine [extracellular] <=> H+ [cytosol] + Prolyl-Prolyl-Arginine [cytosol]
   Genes: SLC15A1 or SLC15A2

3192. Transport of ProProPro, Extracellular (MAR10905)
   H+ [extracellular] + Prolyl-Prolyl-Proline [extracellular] <=> H+ [cytosol] + Prolyl-Prolyl-Proline [cytosol]
   Genes: SLC15A1 or SLC15A2

3193. Transport of ProTrpLys, Extracellular (MAR10906)
   H+ [extracellular] + Prolyl-Tryptophanyl-Lysine [extracellular] <=> H+ [cytosol] + Prolyl-Tryptophanyl-Lysine [cytosol]
   Genes: SLC15A1 or SLC15A2

3194. Transport of ProTrpThr, Extracellular (MAR10907)
   H+ [extracellular] + Prolyl-Tryptophanyl-Threonine [extracellular] <=> H+ [cytosol] + Prolyl-Tryptophanyl-Threonine [cytosol]
   Genes: SLC15A1 or SLC15A2

3195. Transport of ProValGln, Extracellular (MAR10908)
   H+ [extracellular] + Prolyl-Valyl-Glutamine [extracellular] <=> H+ [cytosol] + Prolyl-Valyl-Glutamine [cytosol]
   Genes: SLC15A1 or SLC15A2

3196. Transport of SerArgAla, Extracellular (MAR10909)
   H+ [extracellular] + Seryl-Arginyl-Alanine [extracellular] <=> H+ [cytosol] + Seryl-Arginyl-Alanine [cytosol]
   Genes: SLC15A1 or SLC15A2

3197. Transport of SerArgTrp, Extracellular (MAR10910)
   H+ [extracellular] + Seryl-Arginyl-Tryptophan [extracellular] <=> H+ [cytosol] + Seryl-Arginyl-Tryptophan [cytosol]
   Genes: SLC15A1 or SLC15A2

3198. Transport of SerCysArg, Extracellular (MAR10911)
   H+ [extracellular] + Seryl-Cysteinyl-Arginine [extracellular] <=> H+ [cytosol] + Seryl-Cysteinyl-Arginine [cytosol]
   Genes: SLC15A1 or SLC15A2

3199. Transport of SerGlyGlu, Extracellular (MAR10912)
   H+ [extracellular] + Seryl-Glycyl-Glutamate [extracellular] <=> H+ [cytosol] + Seryl-Glycyl-Glutamate [cytosol]
   Genes: SLC15A1 or SLC15A2

3200. Transport of SerLysHis, Extracellular (MAR10913)
   H+ [extracellular] + Seryl-Lysyl-Histidine [extracellular] <=> H+ [cytosol] + Seryl-Lysyl-Histidine [cytosol]
   Genes: SLC15A1 or SLC15A2

3201. Transport of SerPheLys, Extracellular (MAR10914)
   H+ [extracellular] + Seryl-Phenylalanyl-Lysine [extracellular] <=> H+ [cytosol] + Seryl-Phenylalanyl-Lysine [cytosol]
   Genes: SLC15A1 or SLC15A2

3202. Transport of SerTrpHis, Extracellular (MAR10915)
   H+ [extracellular] + Seryl-Tryptophanyl-Histidine [extracellular] <=> H+ [cytosol] + Seryl-Tryptophanyl-Histidine [cytosol]
   Genes: SLC15A1 or SLC15A2

3203. Transport of ThrArgTyr, Extracellular (MAR10916)
   H+ [extracellular] + Threonyl-Arginyl-Tyrosine [extracellular] <=> H+ [cytosol] + Threonyl-Arginyl-Tyrosine [cytosol]
   Genes: SLC15A1 or SLC15A2

3204. Transport of ThrAsnTyr, Extracellular (MAR10917)
   H+ [extracellular] + Threonyl-Asparaginyl-Tyrosine [extracellular] <=> H+ [cytosol] + Threonyl-Asparaginyl-Tyrosine [cytosol]
   Genes: SLC15A1 or SLC15A2

3205. Transport of ThrGlnGlu, Extracellular (MAR10918)
   H+ [extracellular] + Threonyl-Glutaminyl-Glutamate [extracellular] <=> H+ [cytosol] + Threonyl-Glutaminyl-Glutamate [cytosol]
   Genes: SLC15A1 or SLC15A2

3206. Transport of ThrGlnTyr, Extracellular (MAR10919)
   H+ [extracellular] + Threonyl-Glutaminyl-Tyrosine [extracellular] <=> H+ [cytosol] + Threonyl-Glutaminyl-Tyrosine [cytosol]
   Genes: SLC15A1 or SLC15A2

3207. Transport of ThrHisHis, Extracellular (MAR10920)
   H+ [extracellular] + Threonyl-Histidinyl-Histidine [extracellular] <=> H+ [cytosol] + Threonyl-Histidinyl-Histidine [cytosol]
   Genes: SLC15A1 or SLC15A2

3208. Transport of ThrIleArg, Extracellular (MAR10921)
   H+ [extracellular] + Threonyl-Isoleucyl-Arginine [extracellular] <=> H+ [cytosol] + Threonyl-Isoleucyl-Arginine [cytosol]
   Genes: SLC15A1 or SLC15A2

3209. Transport of ThrMetArg, Extracellular (MAR10922)
   H+ [extracellular] + Threonyl-Methionyl-Arginine [extracellular] <=> H+ [cytosol] + Threonyl-Methionyl-Arginine [cytosol]
   Genes: SLC15A1 or SLC15A2

3210. Transport of ThrPheArg, Extracellular (MAR10923)
   H+ [extracellular] + Threonyl-Phenylalanyl-Arginine [extracellular] <=> H+ [cytosol] + Threonyl-Phenylalanyl-Arginine [cytosol]
   Genes: SLC15A1 or SLC15A2

3211. Transport of ThrSerArg, Extracellular (MAR10924)
   H+ [extracellular] + Threonyl-Seryl-Arginine [extracellular] <=> H+ [cytosol] + Threonyl-Seryl-Arginine [cytosol]
   Genes: SLC15A1 or SLC15A2

3212. Transport of ThrThrArg, Extracellular (MAR10925)
   H+ [extracellular] + Threonyl-Threonyl-Arginine [extracellular] <=> H+ [cytosol] + Threonyl-Threonyl-Arginine [cytosol]
   Genes: SLC15A1 or SLC15A2

3213. Transport of ThrTyrMet, Extracellular (MAR10926)
   H+ [extracellular] + Threonyl-Tyrosyl-Methionine [extracellular] <=> H+ [cytosol] + Threonyl-Tyrosyl-Methionine [cytosol]
   Genes: SLC15A1 or SLC15A2

3214. Transport of TrpAlaPro, Extracellular (MAR10927)
   H+ [extracellular] + Tryptophanyl-Alanyl-Proline [extracellular] <=> H+ [cytosol] + Tryptophanyl-Alanyl-Proline [cytosol]
   Genes: SLC15A1 or SLC15A2

3215. Transport of TrpArgAla, Extracellular (MAR10928)
   H+ [extracellular] + Tryptophanyl-Arginyl-Alanine [extracellular] <=> H+ [cytosol] + Tryptophanyl-Arginyl-Alanine [cytosol]
   Genes: SLC15A1 or SLC15A2

3216. Transport of TrpAspAsp, Extracellular (MAR10929)
   H+ [extracellular] + Tryptophanyl-Aspartyl-Aspartate [extracellular] <=> H+ [cytosol] + Tryptophanyl-Aspartyl-Aspartate [cytosol]
   Genes: SLC15A1 or SLC15A2

3217. Transport of TrpGlnGln, Extracellular (MAR10930)
   H+ [extracellular] + Tryptophanyl-Glutaminyl-Glutamine [extracellular] <=> H+ [cytosol] + Tryptophanyl-Glutaminyl-Glutamine [cytosol]
   Genes: SLC15A1 or SLC15A2

3218. Transport of TrpGluGly, Extracellular (MAR10931)
   H+ [extracellular] + Tryptophanyl-Glutamyl-Glycine [extracellular] <=> H+ [cytosol] + Tryptophanyl-Glutamyl-Glycine [cytosol]
   Genes: SLC15A1 or SLC15A2

3219. Transport of TrpGluLeu, Extracellular (MAR10932)
   H+ [extracellular] + Tryptophanyl-Glutamyl-Leucine [extracellular] <=> H+ [cytosol] + Tryptophanyl-Glutamyl-Leucine [cytosol]
   Genes: SLC15A1 or SLC15A2

3220. Transport of TrpGluPro, Extracellular (MAR10933)
   H+ [extracellular] + Tryptophanyl-Glutamyl-Proline [extracellular] <=> H+ [cytosol] + Tryptophanyl-Glutamyl-Proline [cytosol]
   Genes: SLC15A1 or SLC15A2

3221. Transport of TrpGluTyr, Extracellular (MAR10934)
   H+ [extracellular] + Tryptophanyl-Glutamyl-Tyrosine [extracellular] <=> H+ [cytosol] + Tryptophanyl-Glutamyl-Tyrosine [cytosol]
   Genes: SLC15A1 or SLC15A2

3222. Transport of TrpGlyLeu, Extracellular (MAR10935)
   H+ [extracellular] + Tryptophanyl-Glycyl-Leucine [extracellular] <=> H+ [cytosol] + Tryptophanyl-Glycyl-Leucine [cytosol]
   Genes: SLC15A1 or SLC15A2

3223. Transport of TrpGlyPhe, Extracellular (MAR10936)
   H+ [extracellular] + Tryptophanyl-Glycyl-Phenylalanine [extracellular] <=> H+ [cytosol] + Tryptophanyl-Glycyl-Phenylalanine [cytosol]
   Genes: SLC15A1 or SLC15A2

3224. Transport of TrpGlyVal, Extracellular (MAR10937)
   H+ [extracellular] + Tryptophanyl-Glycyl-Valine [extracellular] <=> H+ [cytosol] + Tryptophanyl-Glycyl-Valine [cytosol]
   Genes: SLC15A1 or SLC15A2

3225. Transport of TrpHisMet, Extracellular (MAR10938)
   H+ [extracellular] + Tryptophanyl-Histidyl-Methionine [extracellular] <=> H+ [cytosol] + Tryptophanyl-Histidyl-Methionine [cytosol]
   Genes: SLC15A1 or SLC15A2

3226. Transport of TrpIleLys, Extracellular (MAR10939)
   H+ [extracellular] + Tryptophanyl-Isoleucyl-Lysine [extracellular] <=> H+ [cytosol] + Tryptophanyl-Isoleucyl-Lysine [cytosol]
   Genes: SLC15A1 or SLC15A2

3227. Transport of TrpIleTrp, Extracellular (MAR10940)
   H+ [extracellular] + Tryptophanyl-Isoleucyl-Tryptophan [extracellular] <=> H+ [cytosol] + Tryptophanyl-Isoleucyl-Tryptophan [cytosol]
   Genes: SLC15A1 or SLC15A2

3228. Transport of TrpLeuVal, Extracellular (MAR10941)
   H+ [extracellular] + Tryptophanyl-Leucyl-Valine [extracellular] <=> H+ [cytosol] + Tryptophanyl-Leucyl-Valine [cytosol]
   Genes: SLC15A1 or SLC15A2

3229. Transport of TrpLys, Extracellular (MAR10942)
   H+ [extracellular] + Tryptophanyl-Lysine [extracellular] <=> H+ [cytosol] + Tryptophanyl-Lysine [cytosol]
   Genes: SLC15A1 or SLC15A2

3230. Transport of TrpMetArg, Extracellular (MAR10943)
   H+ [extracellular] + Tryptophanyl-Methionyl-Arginine [extracellular] <=> H+ [cytosol] + Tryptophanyl-Methionyl-Arginine [cytosol]
   Genes: SLC15A1 or SLC15A2

3231. Transport of TrpMetVal, Extracellular (MAR10944)
   H+ [extracellular] + Tryptophanyl-Methionyl-Valine [extracellular] <=> H+ [cytosol] + Tryptophanyl-Methionyl-Valine [cytosol]
   Genes: SLC15A1 or SLC15A2

3232. Transport of TrpPhe, Extracellular (MAR10945)
   H+ [extracellular] + Tryptophanyl-Phenylalanine [extracellular] <=> H+ [cytosol] + Tryptophanyl-Phenylalanine [cytosol]
   Genes: SLC15A1 or SLC15A2

3233. Transport of TrpProGly, Extracellular (MAR10946)
   H+ [extracellular] + Tryptophanyl-Prolyl-Glycine [extracellular] <=> H+ [cytosol] + Tryptophanyl-Prolyl-Glycine [cytosol]
   Genes: SLC15A1 or SLC15A2

3234. Transport of TrpProLeu, Extracellular (MAR10947)
   H+ [extracellular] + Tryptophanyl-Prolyl-Leucine [extracellular] <=> H+ [cytosol] + Tryptophanyl-Prolyl-Leucine [cytosol]
   Genes: SLC15A1 or SLC15A2

3235. Transport of TrpProVal, Extracellular (MAR10948)
   H+ [extracellular] + Tryptophanyl-Prolyl-Valine [extracellular] <=> H+ [cytosol] + Tryptophanyl-Prolyl-Valine [cytosol]
   Genes: SLC15A1 or SLC15A2

3236. Transport of TrpSerTyr, Extracellular (MAR10949)
   H+ [extracellular] + Tryptophanyl-Seryl-Tyrosine [extracellular] <=> H+ [cytosol] + Tryptophanyl-Seryl-Tyrosine [cytosol]
   Genes: SLC15A1 or SLC15A2

3237. Transport of TrpThrGlu, Extracellular (MAR10950)
   H+ [extracellular] + Tryptophanyl-Threonyl-Glutamate [extracellular] <=> H+ [cytosol] + Tryptophanyl-Threonyl-Glutamate [cytosol]
   Genes: SLC15A1 or SLC15A2

3238. Transport of TrpThrIle, Extracellular (MAR10951)
   H+ [extracellular] + Tryptophanyl-Threonyl-Isoleucine [extracellular] <=> H+ [cytosol] + Tryptophanyl-Threonyl-Isoleucine [cytosol]
   Genes: SLC15A1 or SLC15A2

3239. Transport of TrpThrTyr, Extracellular (MAR10952)
   H+ [extracellular] + Tryptophanyl-Threonyl-Tyrosine [extracellular] <=> H+ [cytosol] + Tryptophanyl-Threonyl-Tyrosine [cytosol]
   Genes: SLC15A1 or SLC15A2

3240. Transport of TrpTyrGln, Extracellular (MAR10953)
   H+ [extracellular] + Tryptophanyl-Tyrosyl-Glutamine [extracellular] <=> H+ [cytosol] + Tryptophanyl-Tyrosyl-Glutamine [cytosol]
   Genes: SLC15A1 or SLC15A2

3241. Transport of Trptyrtyr, Extracellular (MAR10954)
   H+ [extracellular] + Tryptophanyl-Tyrosyl-Tyrosine [extracellular] <=> H+ [cytosol] + Tryptophanyl-Tyrosyl-Tyrosine [cytosol]
   Genes: SLC15A1 or SLC15A2

3242. Transport of TrpValAsp, Extracellular (MAR10955)
   H+ [extracellular] + Tryptophanyl-Valyl-Aspartate [extracellular] <=> H+ [cytosol] + Tryptophanyl-Valyl-Aspartate [cytosol]
   Genes: SLC15A1 or SLC15A2

3243. Transport of TyrAla, Extracellular (MAR10956)
   H+ [extracellular] + Tyrosyl-Alanine [extracellular] <=> H+ [cytosol] + Tyrosyl-Alanine [cytosol]
   Genes: SLC15A1 or SLC15A2

3244. Transport of TyrAlaPhe, Extracellular (MAR10957)
   H+ [extracellular] + Tyrosyl-Alaninyl-Phenylalanine [extracellular] <=> H+ [cytosol] + Tyrosyl-Alaninyl-Phenylalanine [cytosol]
   Genes: SLC15A1 or SLC15A2

3245. Transport of TyrArgGlu, Extracellular (MAR10958)
   H+ [extracellular] + Tyrosyl-Arginyl-Glutamate [extracellular] <=> H+ [cytosol] + Tyrosyl-Arginyl-Glutamate [cytosol]
   Genes: SLC15A1 or SLC15A2

3246. Transport of TyrArgSer, Extracellular (MAR10959)
   H+ [extracellular] + Tyrosyl-Arginyl-Serine [extracellular] <=> H+ [cytosol] + Tyrosyl-Arginyl-Serine [cytosol]
   Genes: SLC15A1 or SLC15A2

3247. Transport of TyrAspArg, Extracellular (MAR10960)
   H+ [extracellular] + Tyrosyl-Aspartyl-Arginine [extracellular] <=> H+ [cytosol] + Tyrosyl-Aspartyl-Arginine [cytosol]
   Genes: SLC15A1 or SLC15A2

3248. Transport of TyrCysGly, Extracellular (MAR10961)
   H+ [extracellular] + Tyrosyl-Cysteinyl-Glycine [extracellular] <=> H+ [cytosol] + Tyrosyl-Cysteinyl-Glycine [cytosol]
   Genes: SLC15A1 or SLC15A2

3249. Transport of TyrCysThr, Extracellular (MAR10962)
   H+ [extracellular] + Tyrosyl-Cysteinyl-Threonine [extracellular] <=> H+ [cytosol] + Tyrosyl-Cysteinyl-Threonine [cytosol]
   Genes: SLC15A1 or SLC15A2

3250. Transport of TyrGlu, Extracellular (MAR10963)
   H+ [extracellular] + Tyrosyl-Glutamate [extracellular] <=> H+ [cytosol] + Tyrosyl-Glutamate [cytosol]
   Genes: SLC15A1 or SLC15A2

3251. Transport of TyrLeuArg, Extracellular (MAR10964)
   H+ [extracellular] + Tyrosyl-Leucyl-Arginine [extracellular] <=> H+ [cytosol] + Tyrosyl-Leucyl-Arginine [cytosol]
   Genes: SLC15A1 or SLC15A2

3252. Transport of TyrPheTyr, Extracellular (MAR10965)
   H+ [extracellular] + Tyrosyl-Phenylalanyl-Tyrosine [extracellular] <=> H+ [cytosol] + Tyrosyl-Phenylalanyl-Tyrosine [cytosol]
   Genes: SLC15A1 or SLC15A2

3253. Transport of TyrThr, Extracellular (MAR10966)
   H+ [extracellular] + Tyrosyl-Threonine [extracellular] <=> H+ [cytosol] + Tyrosyl-Threonine [cytosol]
   Genes: SLC15A1 or SLC15A2

3254. Transport of TyrTrpPhe, Extracellular (MAR10967)
   H+ [extracellular] + Tyrosyl-Tryptophanyl-Phenylalanine [extracellular] <=> H+ [cytosol] + Tyrosyl-Tryptophanyl-Phenylalanine [cytosol]
   Genes: SLC15A1 or SLC15A2

3255. Transport of Tyrtyr, Extracellular (MAR10968)
   H+ [extracellular] + Tyrosyl-Tyrosine [extracellular] <=> H+ [cytosol] + Tyrosyl-Tyrosine [cytosol]
   Genes: SLC15A1 or SLC15A2

3256. Transport of TyrValMet, Extracellular (MAR10969)
   H+ [extracellular] + Tyrosyl-Valyl-Methionine [extracellular] <=> H+ [cytosol] + Tyrosyl-Valyl-Methionine [cytosol]
   Genes: SLC15A1 or SLC15A2

3257. Transport of ValArgGly, Extracellular (MAR10970)
   H+ [extracellular] + Valyl-Arginyl-Glycine [extracellular] <=> H+ [cytosol] + Valyl-Arginyl-Glycine [cytosol]
   Genes: SLC15A1 or SLC15A2

3258. Transport of ValHisAsn, Extracellular (MAR10971)
   H+ [extracellular] + Valyl-Histidyl-Asparagine [extracellular] <=> H+ [cytosol] + Valyl-Histidyl-Asparagine [cytosol]
   Genes: SLC15A1 or SLC15A2

3259. Transport of ValLeuPhe, Extracellular (MAR10972)
   H+ [extracellular] + Valyl-Leucyl-Phenylalanine [extracellular] <=> H+ [cytosol] + Valyl-Leucyl-Phenylalanine [cytosol]
   Genes: SLC15A1 or SLC15A2

3260. Transport of ValLysTyr, Extracellular (MAR10973)
   H+ [extracellular] + Valyl-Lysyl-Tyrosine [extracellular] <=> H+ [cytosol] + Valyl-Lysyl-Tyrosine [cytosol]
   Genes: SLC15A1 or SLC15A2

3261. Transport of ValPheArg, Extracellular (MAR10974)
   H+ [extracellular] + Valyl-Phenylalanyl-Arginine [extracellular] <=> H+ [cytosol] + Valyl-Phenylalanyl-Arginine [cytosol]
   Genes: SLC15A1 or SLC15A2

3262. Transport of ValProTrp, Extracellular (MAR10975)
   H+ [extracellular] + Valyl-Prolyl-Tryptophan [extracellular] <=> H+ [cytosol] + Valyl-Prolyl-Tryptophan [cytosol]
   Genes: SLC15A1 or SLC15A2

3263. Transport of ValSerArg, Extracellular (MAR10976)
   H+ [extracellular] + Valyl-Seryl-Arginine [extracellular] <=> H+ [cytosol] + Valyl-Seryl-Arginine [cytosol]
   Genes: SLC15A1 or SLC15A2

3264. Transport of ValTrpPhe, Extracellular (MAR10977)
   H+ [extracellular] + Valyl-Tryptophanyl-Phenylalanine [extracellular] <=> H+ [cytosol] + Valyl-Tryptophanyl-Phenylalanine [cytosol]
   Genes: SLC15A1 or SLC15A2

3265. Transport of ValTrpVal, Extracellular (MAR10978)
   H+ [extracellular] + Valyl-Tryptophanyl-Valine [extracellular] <=> H+ [cytosol] + Valyl-Tryptophanyl-Valine [cytosol]
   Genes: SLC15A1 or SLC15A2

3266. Transport of ValVal, Extracellular (MAR10979)
   H+ [extracellular] + Valyl-Valine [extracellular] <=> H+ [cytosol] + Valyl-Valine [cytosol]
   Genes: SLC15A1 or SLC15A2

3267. Transport of TrpGlyAsp, Extracellular (MAR10980)
   H+ [extracellular] + Tryptophanyl-Glycyl-Aspartate [extracellular] <=> H+ [cytosol] + Tryptophanyl-Glycyl-Aspartate [cytosol]
   Genes: SLC15A1 or SLC15A2

3268. Transport of 2-Palmitoylglycerophosphocholine (MAR11226)
   2-Palmitoylglycerophosphocholine [extracellular] <=> 2-Palmitoylglycerophosphocholine [cytosol]

3269. transport of 1-Gamma-Linolenoyl-Cholesterol (cytosol to extracellular) (MAR11227)
   1-Gamma-Linolenoyl-Cholesterol, Cholesterol-Ester (18:3, Delta 6, 9, 12) [extracellular] <=> 1-Gamma-Linolenoyl-Cholesterol, Cholesterol-Ester (18:3, Delta 6, 9, 12) [cytosol]

3270. transport of 1-Gamma-Linolenoyl-Cholesterol (cytosol to lysosome) (MAR11282)
   1-Gamma-Linolenoyl-Cholesterol, Cholesterol-Ester (18:3, Delta 6, 9, 12) [cytosol] <=> 1-Gamma-Linolenoyl-Cholesterol, Cholesterol-Ester (18:3, Delta 6, 9, 12) [lysosome]

3271. transport of 1-Linoleoyl-Cholesterol (cytosol to extracellular) (MAR11228)
   1-Linoleoyl-Cholesterol, Cholesterol-Ester (18:2, Delta 9, 12) [extracellular] <=> 1-Linoleoyl-Cholesterol, Cholesterol-Ester (18:2, Delta 9, 12) [cytosol]

3272. transport of 1-Linoleoyl-Cholesterol (cytosol to lysosome) (MAR11283)
   1-Linoleoyl-Cholesterol, Cholesterol-Ester (18:2, Delta 9, 12) [cytosol] <=> 1-Linoleoyl-Cholesterol, Cholesterol-Ester (18:2, Delta 9, 12) [lysosome]

3273. Transport of 1-Vaccenoyl-Cholesterol, Cholesterol-Ester (18:1, Delta 11) (MAR11229)
   1-Vaccenoyl-Cholesterol, Cholesterol-Ester (18:1, Delta 11) [extracellular] <=> 1-Vaccenoyl-Cholesterol, Cholesterol-Ester (18:1, Delta 11) [cytosol]

3274. transport of 1-Vaccenoyl-Cholesterol (cytosol to lysosome) (MAR11284)
   1-Vaccenoyl-Cholesterol, Cholesterol-Ester (18:1, Delta 11) [cytosol] <=> 1-Vaccenoyl-Cholesterol, Cholesterol-Ester (18:1, Delta 11) [lysosome]

3275. transport of 1-Timnodnoyl-Cholesterol (cytosol to extracellular) (MAR11230)
   cholesteryl (5Z,8Z,11Z,14Z,17Z)-eicosapentaenoate [extracellular] <=> cholesteryl (5Z,8Z,11Z,14Z,17Z)-eicosapentaenoate [cytosol]

3276. transport of 1-Timnodnoyl-Cholesterol (cytosol to lysosome) (MAR11285)
   cholesteryl (5Z,8Z,11Z,14Z,17Z)-eicosapentaenoate [cytosol] <=> cholesteryl (5Z,8Z,11Z,14Z,17Z)-eicosapentaenoate [lysosome]

3277. transport of Cholesteryl Arachidonate (cytosol to extracellular) (MAR11231)
   Cholesteryl Arachidonate, Cholesterol-Ester (20:4, Delta 5,8,11,14) [extracellular] <=> Cholesteryl Arachidonate, Cholesterol-Ester (20:4, Delta 5,8,11,14) [cytosol]

3278. transport of Cholesteryl Arachidonate (cytosol to lysosome) (MAR11286)
   Cholesteryl Arachidonate, Cholesterol-Ester (20:4, Delta 5,8,11,14) [cytosol] <=> Cholesteryl Arachidonate, Cholesterol-Ester (20:4, Delta 5,8,11,14) [lysosome]

3279. transport of Cholesteryl Docosahexanoate (cytosol to extracellular) (MAR11232)
   Cholesteryl Docosahexanoate, Cholesterol-Ester (22:6, Delta 4,7,10,13,16,19) [extracellular] <=> Cholesteryl Docosahexanoate, Cholesterol-Ester (22:6, Delta 4,7,10,13,16,19) [cytosol]

3280. transport of Cholesteryl Docosahexanoate (cytosol to lysosome) (MAR11287)
   Cholesteryl Docosahexanoate, Cholesterol-Ester (22:6, Delta 4,7,10,13,16,19) [cytosol] <=> Cholesteryl Docosahexanoate, Cholesterol-Ester (22:6, Delta 4,7,10,13,16,19) [lysosome]

3281. transport of 1-Docosatetraenoyglycerophosphoethanolam... (cytosol to extracellular) (MAR11233)
   1-Docosatetraenoyglycerophosphoethanolamine (22:4, Delta 7, 10, 13, 16) [extracellular] <=> 1-Docosatetraenoyglycerophosphoethanolamine (22:4, Delta 7, 10, 13, 16) [cytosol]

3282. Transport of Lysopc A C26:1 (Delta 5) (MAR11234)
   Lysopc A C26:1 (Delta 5) [extracellular] <=> Lysopc A C26:1 (Delta 5) [cytosol]

3283. Transport of Lysopc A C28:1 (Delta 5) (MAR11235)
   Lysopc A C28:1 (Delta 5) [extracellular] <=> Lysopc A C28:1 (Delta 5) [cytosol]

3284. Transport of Lysopc A C28:0 (MAR11236)
   Lysopc A C28:0 [extracellular] <=> Lysopc A C28:0 [cytosol]

3285. Transport of 3-Hydroxy Butyryl Carnitine (MAR11237)
   3-Hydroxy Butyryl Carnitine [extracellular] <=> 3-Hydroxy Butyryl Carnitine [cytosol]
   Evidence: PMID 11489939, 17347912, 20157782

3286. Transport of 3-Hydroxydodecanoylcarnitine (MAR11238)
   3-Hydroxydodecanoylcarnitine [extracellular] <=> 3-Hydroxydodecanoylcarnitine [cytosol]
   Evidence: PMID 15535801

3287. Transport of 3-Hydroxydecanoylcarnitine (MAR11239)
   3-Hydroxydecanoylcarnitine [extracellular] <=> 3-Hydroxydecanoylcarnitine [cytosol]
   Evidence: PMID 19720082

3288. Transport of 3-Hydroxyhexadecenoylcarnitine (MAR11240)
   3-Hydroxyhexadecenoylcarnitine [extracellular] <=> 3-Hydroxyhexadecenoylcarnitine [cytosol]
   Evidence: PMID 19720082

3289. Transport of 3-Hydroxyhexadecanoylcarnitine (MAR11241)
   3-Hydroxyhexadecanoylcarnitine [extracellular] <=> 3-Hydroxyhexadecanoylcarnitine [cytosol]
   Evidence: PMID 19720082

3290. Transport of 3-Hydroxy-Isovaleryl Carnitine (MAR11242)
   3-Hydroxy-Isovaleryl Carnitine [extracellular] <=> 3-Hydroxy-Isovaleryl Carnitine [cytosol]
   Evidence: PMID 19720082

3291. Transport of 3-Hydroxyoctadecadienoylcarnitine (MAR11243)
   3-Hydroxyoctadecadienoylcarnitine [extracellular] <=> 3-Hydroxyoctadecadienoylcarnitine [cytosol]

3292. Transport of 3-Hydroxyoctadecanoyl Carnitine (MAR11244)
   3-Hydroxyoctadecanoyl Carnitine [extracellular] <=> 3-Hydroxyoctadecanoyl Carnitine [cytosol]
   Evidence: PMID 19720082

3293. Transport of 3-Hydroxy-Octadecenoyl Carnitine (MAR11245)
   3-Hydroxy-Octadecenoyl Carnitine [extracellular] <=> 3-Hydroxy-Octadecenoyl Carnitine [cytosol]
   Evidence: PMID 19720082

3294. Transport of 3-Hydroxy-Tetradecanoyl Carnitine (MAR11246)
   3-Hydroxy-Tetradecanoyl Carnitine [extracellular] <=> 3-Hydroxy-Tetradecanoyl Carnitine [cytosol]
   Evidence: PMID 20583174

3295. Transport of 3-Hydroxy Tetradecenoyl-7-Carnitine (MAR11247)
   3-Hydroxy Tetradecenoyl-7-Carnitine [extracellular] <=> 3-Hydroxy Tetradecenoyl-7-Carnitine [cytosol]
   Evidence: PMID 21281499

3296. Transport of 3-Hydroxy Trans7, 10-Hexadecadienoyl Carnitine (MAR11248)
   3-Hydroxy Trans7,10-Hexadecadienoyl Carnitine [extracellular] <=> 3-Hydroxy Trans7,10-Hexadecadienoyl Carnitine [cytosol]
   Evidence: PMID 21281499

3297. Transport of 3-Hydroxy Trans5, 8Tetradecadienoyl Carnitine (MAR11249)
   3-Hydroxy Trans5,8Tetradecadienoyl Carnitine [extracellular] <=> 3-Hydroxy Trans5,8Tetradecadienoyl Carnitine [cytosol]
   Evidence: PMID 21281499

3298. Transport of Decenoyl Carnitine (MAR11251)
   Decenoyl Carnitine [extracellular] <=> Decenoyl Carnitine [cytosol]
   Evidence: PMID 19720082

3299. Transport of Decanoyl Carnitine (MAR11252)
   Decanoyl Carnitine [extracellular] <=> Decanoyl Carnitine [cytosol]
   Evidence: PMID 19720082

3300. Transport of Sebacoyl Carnitine (MAR11253)
   Sebacoyl Carnitine [extracellular] <=> Sebacoyl Carnitine [cytosol]
   Evidence: PMID 3119938, 6959231

3301. Transport of Dodecanedioyl Carnitine (MAR11254)
   Dodecanedioyl Carnitine [extracellular] <=> Dodecanedioyl Carnitine [cytosol]
   Evidence: PMID 16146704

3302. Transport of hexadecanedioic acid mono-L-carnitine ester (MAR11255)
   hexadecanedioic acid mono-L-carnitine ester [extracellular] <=> hexadecanedioic acid mono-L-carnitine ester [cytosol]
   Evidence: PMID 2064600

3303. Transport of Malonyl Carnitine (MAR11256)
   malonyl-carnitine [extracellular] <=> malonyl-carnitine [cytosol]
   Evidence: PMID 19720082

3304. Transport of Succinyl Carnitine (MAR11258)
   Succinyl Carnitine [extracellular] <=> Succinyl Carnitine [cytosol]
   Evidence: PMID 9266369

3305. Transport of Tiglyl Carnitine (MAR11259)
   Tiglyl Carnitine [extracellular] <=> Tiglyl Carnitine [cytosol]
   Evidence: PMID 20157782

3306. Transport of Glutaryl Carnitine (MAR11260)
   Glutaryl Carnitine [extracellular] <=> Glutaryl Carnitine [cytosol]
   Evidence: PMID 19720082

3307. Transport of Adipoyl Carnitine (MAR11262)
   Adipoyl Carnitine [extracellular] <=> Adipoyl Carnitine [cytosol]
   Evidence: PMID 19720082

3308. Transport of Octenoyl Carnitine (MAR11263)
   Octenoyl Carnitine [extracellular] <=> Octenoyl Carnitine [cytosol]
   Evidence: PMID 12828998

3309. Transport of Octanoyl Carnitine (MAR11264)
   L-octanoylcarnitine [extracellular] <=> L-octanoylcarnitine [cytosol]
   Evidence: PMID 19720082

3310. Transport of Suberyl Carnitine (MAR11265)
   Suberyl Carnitine [extracellular] <=> Suberyl Carnitine [cytosol]
   Evidence: PMID 6959231

3311. Transport of Lauroyl Carnitine (MAR11266)
   dodecanoylcarnitine [extracellular] <=> dodecanoylcarnitine [cytosol]
   Evidence: PMID 12828998, 20026021, 21463612, 9498103

3312. Transport of Dodecenoyl Carnitine (MAR11267)
   Dodecenoyl Carnitine [extracellular] <=> Dodecenoyl Carnitine [cytosol]
   Evidence: PMID 20026021

3313. Transport of Decadienoyl Carnitine (MAR11268)
   Decadienoyl Carnitine [extracellular] <=> Decadienoyl Carnitine [cytosol]
   Evidence: PMID 21215187

3314. Transport of Isovaleryl Carnitine (MAR11271)
   Isovaleryl Carnitine [extracellular] <=> Isovaleryl Carnitine [cytosol]
   Evidence: PMID 19720082

3315. Transport of Tetradecadienoyl Carnitine (MAR11278)
   Tetradecadienoyl Carnitine [extracellular] <=> Tetradecadienoyl Carnitine [cytosol]
   Evidence: PMID 19720082

3316. Transport of Tetradecenoyl Carnitine (MAR11279)
   Tetradecenoyl Carnitine [extracellular] <=> Tetradecenoyl Carnitine [cytosol]
   Evidence: PMID 19720082

3317. Intracellular Transport for Benzoyl-Glycine (MAR11288)
   hippurate [mitochondria] <=> hippurate [cytosol]

3318. Transport of Hippurate (Benzoylglycine), Extracellular (MAR09930)
   hippurate [cytosol] <=> hippurate [extracellular]

3319. Transport of Phenylacetylglycine, Mitochondrial (MAR11289)
   phenylacetylglycine [mitochondria] <=> phenylacetylglycine [cytosol]

3320. Transport of phenylacetylglycine (MAR08798)
   phenylacetylglycine [cytosol] <=> phenylacetylglycine [extracellular]
   Evidence: PMID 19072164

3321. Transport of Homocystine (MAR11300)
   L-Homocystine [cytosol] <=> L-Homocystine [extracellular]

3322. Transport of Phosphatidate, Mitochondrial (MAR11302), EC 3.2.1.18
   phosphatidate-LD-TAG pool [cytosol] <=> phosphatidate-LD-TAG pool [mitochondria]
   Evidence: PMID 22041191

3323. 3-Methoxytyramine Secretion via Secretory Vesicle (ATP Driven) (MAR11306)
   3 3-methoxytyramine [cytosol] + 2 ATP [cytosol] + 2 H2O [cytosol] => 3 3-methoxytyramine [extracellular] + 2 ADP [cytosol] + 2 H+ [cytosol] + 2 Pi [cytosol]
   Evidence: PMID 21749716

3324. Homocysteine Transport, Extracellular (MAR11313)
   homocysteine [extracellular] <=> homocysteine [cytosol]
   Evidence: PMID 21749716

3325. Proton Diffusion (MAR11318)
   H+ [extracellular] <=> H+ [cytosol]
   Evidence: PMID 21749716

3326. Core4 (Mucin O-Glycan) Export (MAR11324)
   core 4 [Golgi apparatus] => core 4 [extracellular]
   Evidence: PMID 25901891

3327. Core5 (Mucin O-Glycan) Export (MAR11325)
   core 5 [Golgi apparatus] => core 5 [extracellular]
   Evidence: PMID 25901891

3328. Core7 (Mucin O-Glycan) Export (MAR11326)
   core 7 [Golgi apparatus] => core 7 [extracellular]
   Evidence: PMID 25901891

3329. Core8 (Mucin O-Glycan) Export (MAR11327)
   core 8 [Golgi apparatus] => core 8 [extracellular]
   Evidence: PMID 25901891

3330. Dst_Antigen (Mucin O-Glycan) Export (MAR11328)
   disialyl-T antigen [Golgi apparatus] => disialyl-T antigen [extracellular]
   Evidence: PMID 25901891

3331. Galactosamine Import (MAR11329)
   D-Galactosamine [extracellular] <=> D-Galactosamine [cytosol]
   Evidence: PMID 25901891

3332. Menaquinone Secretion/ Uptake (Menaquinone 10) (MAR11330)
   Menaquinone-10 [cytosol] <=> Menaquinone-10 [extracellular]
   Evidence: PMID 25901891

3333. Menaquinone Secretion/ Uptake (Menaquinone 11) (MAR11331)
   Menaquinone-11 [cytosol] <=> Menaquinone-11 [extracellular]
   Evidence: PMID 25901891

3334. Menaquinone Secretion/ Uptake (Menaquinone 7) (MAR11332)
   Menaquinone-7 [cytosol] <=> Menaquinone-7 [extracellular]
   Evidence: PMID 25901891

3335. Menaquinone Secretion/ Uptake (Menaquinone 9) (MAR11333)
   Menaquinone-9 [cytosol] <=> Menaquinone-9 [extracellular]
   Evidence: PMID 25901891

3336. De-Fuc Form of Pa6 (W/O Peptide Linkage) Transport, Lysosome to Extracellular (MAR11334)
   de-Fuc form of PA6 (wo peptide linkage) [extracellular] <=> de-Fuc form of PA6 (wo peptide linkage) [cytosol]
   Evidence: PMID 25901891

3337. Stn_Antigen (Mucin O-Glycan) Export (MAR11335)
   sialyl-Tn antigen [Golgi apparatus] => sialyl-Tn antigen [extracellular]
   Evidence: PMID 25901891

3338. Lipoamide Transport (MAR11346), EC 3.1.1.23
   lipoamide [extracellular] <=> lipoamide [cytosol]
   Evidence: PMID 17536819

3339. Transport of Lipoamide, Mitochondrial (MAR11361)
   lipoamide [cytosol] <=> lipoamide [mitochondria]